Organism: Saccharomyces cerevisiae
Category: Metabolic

Summary:
The biosynthesis of cardiolipin (CL) begins in the endoplasmic reticulum. Glycerone phosphate interacts with an NADPH resulting in the release of NADP and glycerol 3-phosphate. Glycerol 3-phosphate reacts with glycerol-3-phosphate O-acyltransferase resulting in the release of 1-acyl-sn-glycerol 3-phosphate (lysophosphatidic acid or LysoPA). The resulting compound reacts with an acyl-CoA via lysophosphatidate acyltransferase, resulting in the release of a phosphatidic acid (PA or 1,2-diacyl-sn-glycerol 3-phosphate). Phosphatidic acid is transported to the mitochondrial outer membrane. Once in, it gets transported into the mitochondrial inner membrane. The phosphatidic acid reacts with cytidine triphosphate through a phosphatidate cytidyltransferase resulting in the release of a CDP-diacylglycerol (CDP-DG). The resulting compound reacts with a glycerol 3-phosphate through a CDP-diacylglycerol-glycerol-3-phosphate 3-phosphatidyltransferase resulting in the release of cytidine monophosphate and phosphatidylglycerophosphate (PGP). PGP reacts with phosphatidylglycerophosphatase GEP4 resulting in the release of phosphatidylglycerol (PG). PG reacts with a CDP-DG through a cardiolipin synthase resulting in the release of CL and cytidine monophosphate. Cardiolipin remodelling begins with the removal of an acyl chain to form 1-monolysocardiolipin (1-MLCL) via the lipase Cld1p. This is followed by the enzyme Taz1p transferring an acyl chain from a phospholipid (e.g. phosphatidylcholine) to reform cardiolipin.

Proteins:
Glycerol-3-phosphate O-acyltransferase 2 (GPT2, P36148); Glycerol-3-phosphate O-acyltransferase 1 (SCT1, P32784); acyl-CoA:lyso-phospholipid acyltransferase (ALE1, Q08548); Probable 1-acyl-sn-glycerol-3-phosphate acyltransferase (SLC1, P33333); Lipase 4 (TGL4, P36165); Lysophosphatidic acid:oleoyl-CoA acyltransferase 1 (LOA1, Q06508); Lipase 5 (TGL5, Q12043); CDP-diacylglycerol--glycerol-3-phosphate 3-phosphatidyltransferase (PGS1, P25578); Phosphatidate cytidylyltransferase, mitochondrial (TAM41, P53230); Phosphatidylglycerophosphatase GEP4, mitochondrial (GEP4, P38812); Protein UPS1, mitochondrial (UPS1, Q05776); Mitochondrial distribution and morphology protein 34 (MDM34, P53083); Phosphatidate cytidylyltransferase (CDS1, P38221); Mitochondrial distribution and morphology protein 35 (MDM35, O60200); Maintenance of mitochondrial morphology protein 1 (MMM1, P41800); Mitochondrial distribution and morphology protein 10 (MDM10, P18409); Mitochondrial distribution and morphology protein 12 (MDM12, Q92328); Cardiolipin synthase (CMP-forming) (CRD1, Q07560); lipase Cldp1 (CENPK1137D_3078, N1P9W4); transacylase Taz1p (CENPK1137D_1833, N1NWI7)

Metabolites:
(2E)-Hexadecenoyl-CoA; 1-MLCL(0:0/16:0/16:0/16:0); 1-palmitoylglycerol 3-phosphate; 2-MLCL(16:0/16:0/16:0/0:0); CDP-DG(14:0/14:1(11Z)); CDP-DG(18:0/18:1(11Z)); CL(14:0/14:1(11Z)/18:0/18:1(11Z)); Coenzyme A; Cytidine monophosphate; Cytidine triphosphate; Glycerol 3-phosphate; Glycerone phosphate; Hydrogen Ion; NADP; NADPH; PA(14:0/14:1(11Z)); PG(16:0/16:0); PGP(16:0/16:0); Palmityl-CoA; Phosphate; Pyrophosphate; Water

Reactions and transport:
1. Hydrogen Ion + Glycerone phosphate + NADPH => NADP + Glycerol 3-phosphate
2. (2E)-Hexadecenoyl-CoA + Glycerol 3-phosphate => Coenzyme A + 1-palmitoylglycerol 3-phosphate; catalysed by Glycerol-3-phosphate O-acyltransferase (GPT2, SCT1)
3. Palmityl-CoA + 1-palmitoylglycerol 3-phosphate => Coenzyme A + PA(14:0/14:1(11Z)); catalysed by oleoyl-CoA: lysophosphatidate acyltransferase (LOA1, ALE1, TGL4, SLC1, TGL5)
4. Transport: PA(14:0/14:1(11Z)) [Mitochondrial Outer Membrane] => PA(14:0/14:1(11Z)) [Inner Membrane]; transporter: Ups1/Mdm35p heterodimer (UPS1, MDM35)
5. Transport: PA(14:0/14:1(11Z)) [Endoplasmic Reticulum] => PA(14:0/14:1(11Z)) [Mitochondrial Outer Membrane]; transporter: ERMES COMPLEX (MMM1, MDM12, MDM10, MDM34)
6. PA(14:0/14:1(11Z)) + Cytidine triphosphate + Hydrogen Ion => CDP-DG(14:0/14:1(11Z)) + Pyrophosphate; catalysed by Phosphatidate cytidylyltransferase (CDS1, TAM41); EC 2.7.7.41
7. CDP-DG(14:0/14:1(11Z)) + Glycerol 3-phosphate => Cytidine monophosphate + PGP(16:0/16:0) + Hydrogen Ion; catalysed by CDP-diacylglycerol--glycerol-3-phosphate 3-phosphatidyltransferase (PGS1); EC 2.7.8.5
8. Water + PGP(16:0/16:0) => PG(16:0/16:0) + Phosphate; catalysed by Phosphatidylglycerophosphatase GEP4, mitochondrial (GEP4); EC 3.1.3.27
9. PG(16:0/16:0) + CDP-DG(18:0/18:1(11Z)) => Cytidine monophosphate + CL(14:0/14:1(11Z)/18:0/18:1(11Z)) + Hydrogen Ion; catalysed by Cardiolipin synthase (CMP-forming) (CRD1); EC 2.7.8.41
10. CL(14:0/14:1(11Z)/18:0/18:1(11Z)) => CL(14:0/14:1(11Z)/18:0/18:1(11Z)) (the change is not specified)
11. CL(14:0/14:1(11Z)/18:0/18:1(11Z)) => 1-MLCL(0:0/16:0/16:0/16:0); catalysed by lipase Cldp1 (CENPK1137D_3078)
12. 1-MLCL(0:0/16:0/16:0/16:0) => 2-MLCL(16:0/16:0/16:0/0:0)
13. 2-MLCL(16:0/16:0/16:0/0:0) => 2-MLCL(16:0/16:0/16:0/0:0) (the change is not specified)
14. 2-MLCL(16:0/16:0/16:0/0:0) => CL(14:0/14:1(11Z)/18:0/18:1(11Z)); catalysed by transacylase Taz1p (CENPK1137D_1833)

Pathway: Cardiolipin Biosynthesis CL(14:0/14:1(11Z)/18:0/18:1(11Z)) (SMP0007539, PW008397)